# Biosynthesis of cofactors - Embiotoca jacksoni (black perch)
KEGG pathway eja01240
Organism: Embiotoca jacksoni (black perch) (Eukaryotes > Animals > Fishes > other Teleostei)
Derived from the reference map by orthology, which does not show that the pathway is active here.
Class: Pathway map

Heme biosynthesis, animals and fungi, glycine => heme (module M00868, complete in this genome)
1) Glycine => 5-Aminolevulinate. Succinyl-CoA + Glycine <=> 5-Aminolevulinate + CoA + CO2 (R00830, EC 2.3.1.37). Catalysed by 5-aminolevulinate synthase: alas2 (138192684), 138193405, alas1 (138196459).
2) 5-Aminolevulinate => Porphobilinogen. 2 5-Aminolevulinate <=> Porphobilinogen + 2 H2O (R00036, EC 4.2.1.24). Catalysed by porphobilinogen synthase: alad (138205342).
3) Porphobilinogen => Hydroxymethylbilane. 4 Porphobilinogen + H2O <=> Hydroxymethylbilane + 4 Ammonia (R00084, EC 2.5.1.61). Catalysed by hydroxymethylbilane synthase: 138196969.
4) Hydroxymethylbilane => Uroporphyrinogen III. Hydroxymethylbilane <=> Uroporphyrinogen III + H2O (R03165, EC 4.2.1.75). Catalysed by uroporphyrinogen-III synthase: uros (138204838).
5) Uroporphyrinogen III => Coproporphyrinogen III. Uroporphyrinogen III <=> Coproporphyrinogen III + 4 CO2 (R03197, EC 4.1.1.37). Catalysed by uroporphyrinogen decarboxylase: urod (138207379).
6) Coproporphyrinogen III => Protoporphyrinogen IX. Coproporphyrinogen III + Oxygen <=> Protoporphyrinogen IX + 2 CO2 + 2 H2O (R03220, EC 1.3.3.3). Catalysed by coproporphyrinogen III oxidase: cpox (138198572).
7) Protoporphyrinogen IX => Protoporphyrin. Protoporphyrinogen IX + 3 Oxygen <=> Protoporphyrin + 3 Hydrogen peroxide (R03222, EC 1.3.3.4). Catalysed by protoporphyrinogen/coproporphyrinogen III oxidase: ppox (138211884).
8) Protoporphyrin => Heme. Protoporphyrin + Fe2+ <=> Heme + 2 H+ (R00310, EC 4.98.1.1). Catalysed by protoporphyrin/coproporphyrin ferrochelatase: fech (138210042).

NAD biosynthesis, tryptophan => quinolinate => NAD (module M00912, complete in this genome)
1) L-Tryptophan => L-Formylkynurenine. L-Tryptophan + Oxygen <=> L-Formylkynurenine (R00678, EC 1.13.11.11, 1.13.11.52). Catalysed by tryptophan 2,3-dioxygenase: tdo2a (138211322); indoleamine 2,3-dioxygenase: ido1 (138192041).
2) L-Formylkynurenine => L-Kynurenine. L-Formylkynurenine + H2O <=> Formate + L-Kynurenine (R01959, EC 3.5.1.9). Catalysed by arylformamidase: afmid (138192342).
3) L-Kynurenine => 3-Hydroxy-L-kynurenine. L-Kynurenine + Oxygen + NADPH + H+ <=> 3-Hydroxy-L-kynurenine + NADP+ + H2O (R01960, EC 1.14.13.9). Catalysed by kynurenine 3-monooxygenase: kmo (138195621).
4) 3-Hydroxy-L-kynurenine => 3-Hydroxyanthranilate. 3-Hydroxy-L-kynurenine + H2O <=> 3-Hydroxyanthranilate + L-Alanine (R02668, EC 3.7.1.3). Catalysed by kynureninase: kynu (138213945).
5) 3-Hydroxyanthranilate => 2-Amino-3-carboxymuconate semialdehyde. 3-Hydroxyanthranilate + Oxygen <=> 2-Amino-3-carboxymuconate semialdehyde (R02665, EC 1.13.11.6). Catalysed by 3-hydroxyanthranilate 3,4-dioxygenase: haao (138213549).
6) 2-Amino-3-carboxymuconate semialdehyde => Quinolinate. Quinolinate + H2O <=> 2-Amino-3-carboxymuconate semialdehyde (R04293). Non-enzymatic.
7) Quinolinate => Nicotinate D-ribonucleotide. Nicotinate D-ribonucleotide + Diphosphate + CO2 <=> Quinolinate + 5-Phospho-alpha-D-ribose 1-diphosphate (R03348, EC 2.4.2.19). Catalysed by nicotinate-nucleotide pyrophosphorylase (carboxylating): 138209581.
8) Nicotinate D-ribonucleotide => Deamino-NAD+. ATP + Nicotinate D-ribonucleotide <=> Diphosphate + Deamino-NAD+ (R03005, EC 2.7.7.1, 2.7.7.18). Catalysed by nicotinamide mononucleotide adenylyltransferase: nmnat1 (138193280), nmnat3 (138202789), nmnat2 (138210688).
9) Deamino-NAD+ => NAD+. ATP + Deamino-NAD+ + L-Glutamine + H2O <=> AMP + Diphosphate + NAD+ + L-Glutamate (R00257, EC 6.3.5.1). Catalysed by NAD+ synthase (glutamine-hydrolysing): 138215678.

Ubiquinone biosynthesis, eukaryotes, 4-hydroxybenzoate + polyprenyl-PP => ubiquinone (module M00128, complete in this genome)
1) 4-Hydroxybenzoate + all-trans-Polyprenyl diphosphate => 4-Hydroxy-3-polyprenylbenzoate. all-trans-Polyprenyl diphosphate + 4-Hydroxybenzoate <=> 4-Hydroxy-3-polyprenylbenzoate + Diphosphate (R05000, EC 2.5.1.39). Catalysed by 4-hydroxybenzoate polyprenyltransferase: coq2 (138215863).
2) 4-Hydroxy-3-polyprenylbenzoate => 3,4-Dihydroxy-5-polyprenylbenzoate. 4-Hydroxy-3-polyprenylbenzoate + 2 Reduced [2Fe-2S] ferredoxin + Oxygen + 2 H+ <=> 3,4-Dihydroxy-5-polyprenylbenzoate + 2 Oxidized [2Fe-2S] ferredoxin + H2O (R08770, EC 1.14.15.45). Catalysed by 4-hydroxy-3-polyprenylbenzoate 5-hydroxylase / 2-methoxy-6-polyprenylphenol 4-hydroxylase: coq6 (138199880).
3) 3,4-Dihydroxy-5-polyprenylbenzoate => 3-Methoxy-4-hydroxy-5-polyprenylbenzoate. 3,4-Dihydroxy-5-polyprenylbenzoate + S-Adenosyl-L-methionine <=> 3-Methoxy-4-hydroxy-5-polyprenylbenzoate + S-Adenosyl-L-homocysteine (R08771, EC 2.1.1.114). Catalysed by polyprenyldihydroxybenzoate methyltransferase / 3-demethylubiquinol 3-O-methyltransferase: coq3 (138194565).
4) 3-Methoxy-4-hydroxy-5-polyprenylbenzoate => 2-Polyprenyl-6-methoxyphenol. 3-Methoxy-4-hydroxy-5-polyprenylbenzoate <=> 2-Polyprenyl-6-methoxyphenol + CO2 (R08772, EC 4.1.1.130). Catalysed by 4-hydroxy-3-methoxy-5-polyprenylbenzoate decarboxylase: coq4 (138211838).
5) 2-Polyprenyl-6-methoxyphenol => 2-Methoxy-6-all-trans-polyprenyl-1,4-benzoquinol. 2-Polyprenyl-6-methoxyphenol + 2 Reduced [2Fe-2S] ferredoxin + Oxygen + 2 H+ <=> 2-Methoxy-6-all-trans-polyprenyl-1,4-benzoquinol + 2 Oxidized [2Fe-2S] ferredoxin + H2O (R13426, EC 1.14.15.46). Catalysed by 4-hydroxy-3-polyprenylbenzoate 5-hydroxylase / 2-methoxy-6-polyprenylphenol 4-hydroxylase: coq6.
6) 2-Methoxy-6-all-trans-polyprenyl-1,4-benzoquinol => 5-Methoxy-2-methyl-3-(all-trans-polyprenyl)benzene-1,4-diol. S-Adenosyl-L-methionine + 2-Methoxy-6-all-trans-polyprenyl-1,4-benzoquinol <=> S-Adenosyl-L-homocysteine + 5-Methoxy-2-methyl-3-(all-trans-polyprenyl)benzene-1,4-diol (R09737, EC 2.1.1.201). Catalysed by 2-methoxy-6-polyprenyl-1,4-benzoquinol methylase: coq5 (138215927).
7) 5-Methoxy-2-methyl-3-(all-trans-polyprenyl)benzene-1,4-diol => 2-Polyprenyl-3-methyl-6-methoxy-1,4-benzoquinone. Reaction R13456. No gene is listed for this step.
8) 2-Polyprenyl-3-methyl-6-methoxy-1,4-benzoquinone => 2-Polyprenyl-3-methyl-5-hydroxy-6-methoxy-1,4-benzoquinone. 2-Polyprenyl-3-methyl-6-methoxy-1,4-benzoquinone + NADH + Oxygen <=> 2-Polyprenyl-3-methyl-5-hydroxy-6-methoxy-1,4-benzoquinone + NAD+ + H2O (R13408, EC 1.14.13.253). Catalysed by 3-demethoxyubiquinone 3-hydroxylase (NADH): coq7 (138208153).
9) 2-Polyprenyl-3-methyl-5-hydroxy-6-methoxy-1,4-benzoquinone => Ubiquinone. 2-Polyprenyl-3-methyl-5-hydroxy-6-methoxy-1,4-benzoquinone + S-Adenosyl-L-methionine <=> Ubiquinone + S-Adenosyl-L-homocysteine (R08781, EC 2.1.1.64). Catalysed by polyprenyldihydroxybenzoate methyltransferase / 3-demethylubiquinol 3-O-methyltransferase: coq3.

Adenine ribonucleotide biosynthesis, IMP => ADP,ATP (module M00049, complete in this genome)
1) IMP => N6-(1,2-Dicarboxyethyl)-AMP. GTP + IMP + L-Aspartate <=> GDP + Orthophosphate + N6-(1,2-Dicarboxyethyl)-AMP (R01135, EC 6.3.4.4). Catalysed by adenylosuccinate synthase: adss2 (138195211), adss2l (138196629), adss1 (138199799).
2) N6-(1,2-Dicarboxyethyl)-AMP => AMP. N6-(1,2-Dicarboxyethyl)-AMP <=> Fumarate + AMP (R01083, EC 4.3.2.2). Catalysed by adenylosuccinate lyase: adsl (138198300).
3) AMP => ADP. ATP + AMP <=> 2 ADP (R00127, EC 2.7.4.3). Catalysed by adenylate kinase: 138194684, ak8 (138195689), ak4 (138200465), ak5 (138203222), 138205587, ak1 (138211507), ak7b (138212165), ak2 (138214715); adenylate kinase: ak6 (138192115); adenylate/nucleoside-diphosphate kinase: ak9 (138203411). Alternatively: Nucleoside triphosphate + AMP <=> NDP + ADP (R00333, EC 2.7.4.10). Catalysed by nucleoside-triphosphate--adenylate kinase: ak3 (138206646).
4) ADP => ATP. ATP + NDP <=> ADP + Nucleoside triphosphate (R00331, EC 2.7.4.6). Catalysed by nucleoside-diphosphate kinase: nme6 (138193811), nme4 (138198123), nme3 (138198386), nme7 (138198995), 138207965, 138209779; adenylate/nucleoside-diphosphate kinase: ak9.

Pyrimidine ribonucleotide biosynthesis, UMP => UDP/UTP,CDP/CTP (module M00052, complete in this genome)
1) UMP <=> UDP. ATP + UMP <=> ADP + UDP (R00158, EC 2.7.4.14). Catalysed by UMP-CMP kinase: cmpk1 (138192291); UMP-CMP kinase 2, mitochondrial: cmpk2 (138199981).
2) UDP <=> UTP. ATP + UDP <=> ADP + UTP (R00156, EC 2.7.4.6). Catalysed by nucleoside-diphosphate kinase: nme6, nme4, nme3, nme7, 138207965, 138209779; adenylate/nucleoside-diphosphate kinase: ak9.
3) UTP => CTP. ATP + UTP + Ammonia <=> ADP + Orthophosphate + CTP (R00571, EC 6.3.4.2). Catalysed by CTP synthase: ctps1b (138193981), ctps1a (138215088). Alternatively: ATP + UTP + L-Glutamine + H2O <=> ADP + Orthophosphate + CTP + L-Glutamate (R00573, EC 6.3.4.2). Catalysed by CTP synthase: ctps1b, ctps1a.
4) CTP <=> CDP. ATP + CDP <=> ADP + CTP (R00570, EC 2.7.4.6). Catalysed by nucleoside-diphosphate kinase: nme6, nme4, nme3, nme7, 138207965, 138209779; adenylate/nucleoside-diphosphate kinase: ak9.

C1-unit interconversion, eukaryotes (module M00141, complete in this genome)
1) Tetrahydrofolate => 5,10-Methylenetetrahydrofolate. 5,10-Methylenetetrahydrofolate + Glycine + H2O <=> Tetrahydrofolate + L-Serine (R00945, EC 2.1.2.1). Catalysed by glycine hydroxymethyltransferase: 138193268, shmt2 (138196805), shmt1 (138198266), 138198270.
2) 5,10-Methylenetetrahydrofolate <=> 5,10-Methenyltetrahydrofolate. 5,10-Methylenetetrahydrofolate + NADP+ <=> 5,10-Methenyltetrahydrofolate + NADPH (R01220, EC 1.5.1.5). Catalysed by methylenetetrahydrofolate dehydrogenase (NADP+) / methenyltetrahydrofolate cyclohydrolase / formyltetrahydrofolate synthetase: 138199776. Alternatively: 5,10-Methylenetetrahydrofolate + NAD+ <=> 5,10-Methenyltetrahydrofolate + NADH (R01218, EC 1.5.1.15). Catalysed by methylenetetrahydrofolate dehydrogenase(NAD+) / 5,10-methenyltetrahydrofolate cyclohydrolase: mthfd2l (138191737), mthfd2 (138191879).
3) 5,10-Methenyltetrahydrofolate <=> 10-Formyltetrahydrofolate. 5,10-Methenyltetrahydrofolate + H2O <=> 10-Formyltetrahydrofolate + H+ (R01655, EC 3.5.4.9). Catalysed by methylenetetrahydrofolate dehydrogenase (NADP+) / methenyltetrahydrofolate cyclohydrolase / formyltetrahydrofolate synthetase: 138199776; methylenetetrahydrofolate dehydrogenase(NAD+) / 5,10-methenyltetrahydrofolate cyclohydrolase: mthfd2l, mthfd2.
4) 10-Formyltetrahydrofolate => Tetrahydrofolate. Tetrahydrofolate + Formate + ATP <=> ADP + Orthophosphate + 10-Formyltetrahydrofolate (R00943, EC 6.3.4.3). Catalysed by methylenetetrahydrofolate dehydrogenase (NADP+) / methenyltetrahydrofolate cyclohydrolase / formyltetrahydrofolate synthetase: 138199776; monofunctional C1-tetrahydrofolate synthase, mitochondrial: mthfd1l (138203390).

Coenzyme A biosynthesis, pantothenate => CoA (module M00120, complete in this genome)
1) Pantothenate => D-4'-Phosphopantothenate. ATP + Pantothenate <=> ADP + D-4'-Phosphopantothenate (R03018, EC 2.7.1.33). Catalysed by type II pantothenate kinase: pank1a (138195163), pank2 (138205090).
2) D-4'-Phosphopantothenate => (R)-4'-Phosphopantothenoyl-L-cysteine. ATP + D-4'-Phosphopantothenate + L-Cysteine <=> AMP + Diphosphate + (R)-4'-Phosphopantothenoyl-L-cysteine (R04230, EC 6.3.2.51). Catalysed by phosphopantothenate---cysteine ligase (ATP): ppcs (138196033).
3) (R)-4'-Phosphopantothenoyl-L-cysteine => Pantetheine 4'-phosphate. (R)-4'-Phosphopantothenoyl-L-cysteine <=> Pantetheine 4'-phosphate + CO2 (R03269, EC 4.1.1.36). Catalysed by phosphopantothenoylcysteine decarboxylase: ppcdc (138206559).
4) Pantetheine 4'-phosphate => Dephospho-CoA. ATP + Pantetheine 4'-phosphate <=> Diphosphate + Dephospho-CoA (R03035, EC 2.7.7.3). Catalysed by phosphopantetheine adenylyltransferase / dephospho-CoA kinase: coasy (138201902).
5) Dephospho-CoA => CoA. ATP + Dephospho-CoA <=> ADP + CoA (R00130, EC 2.7.1.24). Catalysed by dephospho-CoA kinase: dcakd (138201900); phosphopantetheine adenylyltransferase / dephospho-CoA kinase: coasy.

Molybdenum cofactor biosynthesis, GTP => molybdenum cofactor (module M00880, complete in this genome)
1) GTP => (8S)-3',8-Cyclo-7,8-dihydroguanosine 5'-triphosphate. GTP + S-Adenosyl-L-methionine + Reduced acceptor <=> (8S)-3',8-Cyclo-7,8-dihydroguanosine 5'-triphosphate + 5'-Deoxyadenosine + L-Methionine + Acceptor (R09394, EC 4.1.99.22). Catalysed by GTP 3',8-cyclase / cyclic pyranopterin monophosphate synthase: mocs1 (138205165).
2) (8S)-3',8-Cyclo-7,8-dihydroguanosine 5'-triphosphate => Precursor Z. (8S)-3',8-Cyclo-7,8-dihydroguanosine 5'-triphosphate + H2O <=> Precursor Z + Diphosphate (R11372, EC 4.6.1.17). Catalysed by GTP 3',8-cyclase / cyclic pyranopterin monophosphate synthase: mocs1.
3) Precursor Z => Molybdopterin. Precursor Z + 2 Thiocarboxy-[sulfur-carrier protein] <=> Molybdopterin + 2 Sulfur-carrier protein (R09395, EC 2.8.1.12). Catalysed by molybdopterin synthase catalytic subunit: 138209228.
4) Molybdopterin => Adenylated molybdopterin. ATP + Molybdopterin <=> Diphosphate + Adenylated molybdopterin (R09726, EC 2.7.7.75). Catalysed by gephyrin: gphna (138205142), gphnb (138205658).
5) Adenylated molybdopterin => Molybdoenzyme molybdenum cofactor. Adenylated molybdopterin + Molybdate <=> Molybdoenzyme molybdenum cofactor + AMP + H2O (R09735, EC 2.10.1.1). Catalysed by gephyrin: gphna, gphnb.

Lipoic acid biosynthesis, animals and bacteria, octanoyl-ACP => dihydrolipoyl-H => dihydrolipoyl-E2 (module M00883, complete in this genome)
1) Octanoyl-[acp] => [Glycine cleavage system H]-N6-octanoyl-L-lysine. Octanoyl-[acp] + Glycine cleavage system H <=> [Glycine cleavage system H]-N6-octanoyl-L-lysine + Acyl-carrier protein (R12428, EC 2.3.1.181). Catalysed by lipoyl(octanoyl) transferase 2: lipt2 (138212599).
2) [Glycine cleavage system H]-N6-octanoyl-L-lysine => Dihydrolipoylprotein. [Glycine cleavage system H]-N6-octanoyl-L-lysine + [Fe-S] cluster scaffold protein carrying a [4Fe-4S]2+ cluster + 2 S-Adenosyl-L-methionine + 2 Reduced [2Fe-2S] ferredoxin + 8 H+ <=> Dihydrolipoylprotein + [Fe-S] cluster scaffold protein + 2 Hydrogen sulfide + 4 Fe2+ + 2 L-Methionine + 2 5'-Deoxyadenosine + 2 Oxidized [2Fe-2S] ferredoxin (R12424, EC 2.8.1.8). Catalysed by lipoyl synthase: lias (138209116).
3) Dihydrolipoylprotein => Enzyme N6-(dihydrolipoyl)lysine. Dihydrolipoylprotein + Lipoyl-carrier protein E2 <=> Glycine cleavage system H + Enzyme N6-(dihydrolipoyl)lysine (R12432, EC 2.3.1.204). Catalysed by lipoyltransferase 1: lipt1 (138206933).

Glutathione biosynthesis, glutamate => glutathione (module M00118, complete in this genome)
1) L-Glutamate => gamma-L-Glutamyl-L-cysteine. ATP + L-Glutamate + L-Cysteine <=> ADP + Orthophosphate + gamma-L-Glutamyl-L-cysteine (R00894, EC 6.3.2.2). Catalysed by glutamate---cysteine ligase catalytic subunit: gclc (138195433); glutamate---cysteine ligase regulatory subunit: gclm (138198791).
2) gamma-L-Glutamyl-L-cysteine => Glutathione. ATP + gamma-L-Glutamyl-L-cysteine + Glycine <=> ADP + Orthophosphate + Glutathione (R00497, EC 6.3.2.3). Catalysed by glutathione synthase: gss (138193462).

Ascorbate biosynthesis, animals, glucose-1P => ascorbate (module M00129, partly present)
1) D-Glucose 1-phosphate => UDP-glucose. UTP + D-Glucose 1-phosphate <=> Diphosphate + UDP-glucose (R00289, EC 2.7.7.9). Catalysed by UTP--glucose-1-phosphate uridylyltransferase: ugp2b (138195129), 138209052.
2) UDP-glucose => UDP-glucuronate. UDP-glucose + H2O + 2 NAD+ <=> UDP-glucuronate + 2 NADH + 2 H+ (R00286, EC 1.1.1.22). Catalysed by UDPglucose 6-dehydrogenase: ugdh (138209115).
3) UDP-glucuronate => beta-D-Glucuronoside. UDP-glucuronate + ROH <=> UDP + beta-D-Glucuronoside (R01383, EC 2.4.1.17). Catalysed by glucuronosyltransferase: 138191672, 138191673, ugt5d1 (138196341), 138201321, ugt5g1 (138204174), 138207304, 138207351, 138207409, 138210326, 138213389, 138213405, 138215857.
4) beta-D-Glucuronoside => D-Glucuronate. H2O + beta-D-Glucuronoside <=> D-Glucuronate + Alcohol (R01478, EC 3.2.1.31). Catalysed by beta-glucuronidase: 138196653, 138196654.
5) D-Glucuronate => L-Gulonate. L-Gulonate + NADP+ <=> D-Glucuronate + NADPH + H+ (R01481, EC 1.1.1.2). Catalysed by alcohol dehydrogenase (NADP+): akr1a1a (138191752), akr1a1b (138199077).
6) L-Gulonate => L-Gulono-1,4-lactone. L-Gulono-1,4-lactone + H2O <=> L-Gulonate (R02933, EC 3.1.1.17). Catalysed by gluconolactonase: rgn (138207121).
7) L-Gulono-1,4-lactone => Ascorbate. Reaction R03184 then R00647 or R10053. No gene is listed for this step.

De novo pyrimidine biosynthesis, glutamine (+ PRPP) => UMP (module M00051, partly present)
1) L-Glutamine => Carbamoyl phosphate. 2 ATP + L-Glutamine + HCO3- + H2O <=> 2 ADP + Orthophosphate + L-Glutamate + Carbamoyl phosphate (R00575, EC 6.3.5.5). Catalysed by carbamoyl-phosphate synthase / aspartate carbamoyltransferase / dihydroorotase: cad (138212088).
2) Carbamoyl phosphate => N-Carbamoyl-L-aspartate. Carbamoyl phosphate + L-Aspartate <=> Orthophosphate + N-Carbamoyl-L-aspartate (R01397, EC 2.1.3.2). Catalysed by carbamoyl-phosphate synthase / aspartate carbamoyltransferase / dihydroorotase: cad.
3) N-Carbamoyl-L-aspartate => (S)-Dihydroorotate. (S)-Dihydroorotate + H2O <=> N-Carbamoyl-L-aspartate (R01993, EC 3.5.2.3). Catalysed by carbamoyl-phosphate synthase / aspartate carbamoyltransferase / dihydroorotase: cad.
4) (S)-Dihydroorotate => Orotate. (S)-Dihydroorotate + Quinone <=> Orotate + Hydroquinone (R01868, EC 1.3.5.2). Catalysed by dihydroorotate dehydrogenase: dhodh (138213300).
5) Orotate + 5-Phospho-alpha-D-ribose 1-diphosphate => Orotidine 5'-phosphate. Orotidine 5'-phosphate + Diphosphate <=> Orotate + 5-Phospho-alpha-D-ribose 1-diphosphate (R01870, EC 2.4.2.10). Catalysed by uridine monophosphate synthetase: umps (138201343).
6) Orotidine 5'-phosphate => UMP. Orotidine 5'-phosphate <=> UMP + CO2 (R00965, EC 4.1.1.23). Catalysed by uridine monophosphate synthetase: umps.

Heme biosynthesis, bacteria, glutamyl-tRNA => coproporphyrin III => heme (module M00926, partly present)
1) L-Glutamyl-tRNA(Glu) => (S)-4-Amino-5-oxopentanoate. Reaction R04109. No gene is listed for this step.
2) (S)-4-Amino-5-oxopentanoate => 5-Aminolevulinate. Reaction R02272. No gene is listed for this step.
3) 5-Aminolevulinate => Porphobilinogen. Reaction R00036 (alad), as in step 2 of module M00868.
4) Porphobilinogen => Hydroxymethylbilane. Reaction R00084 (138196969), as in step 3 of module M00868.
5) Hydroxymethylbilane => Uroporphyrinogen III. Reaction R03165 (uros), as in step 4 of module M00868.
6) Uroporphyrinogen III => Coproporphyrinogen III. Reaction R03197 (urod), as in step 5 of module M00868.
7) Coproporphyrinogen III => Coproporphyrin III. Coproporphyrinogen III + 3 Oxygen <=> Coproporphyrin III + 3 Hydrogen peroxide (R04178, EC 1.3.3.15). Catalysed by protoporphyrinogen/coproporphyrinogen III oxidase: ppox.
8) Coproporphyrin III => Fe-coproporphyrin III. Fe-coproporphyrin III + 2 H+ <=> Coproporphyrin III + Fe2+ (R11329, EC 4.99.1.9). Catalysed by protoporphyrin/coproporphyrin ferrochelatase: fech.
9) Fe-coproporphyrin III => Heme. Reaction R11522. No gene is listed for this step.

NAD biosynthesis, aspartate => quinolinate => NAD (module M00115, partly present)
1) L-Aspartate => Iminoaspartate. L-Aspartate + NAD+ <=> Iminoaspartate + NADH + H+ (R07410, EC 1.4.1.21). Catalysed by aspartate dehydrogenase: aspdh (138198397). Alternatively: L-Aspartate + NADP+ <=> Iminoaspartate + NADPH + H+ (R07407, EC 1.4.1.21). Catalysed by aspartate dehydrogenase: aspdh.
2) Iminoaspartate => Quinolinate. Reaction R04292. No gene is listed for this step.
3) Quinolinate => Nicotinate D-ribonucleotide. Reaction R03348 (138209581), as in step 7 of module M00912.
4) Nicotinate D-ribonucleotide => Deamino-NAD+. Reaction R03005 (nmnat1, nmnat3, nmnat2), as in step 8 of module M00912.
5) Deamino-NAD+ => NAD+. Reaction R00257 (138215678), as in step 9 of module M00912.

Lipoic acid biosynthesis, plants and bacteria, octanoyl-ACP => dihydrolipoyl-E2/H (module M00881, partly present)
1) Octanoyl-[acp] => [Lipoyl-carrier protein E2]-N6-octanoyl-L-lysine. Octanoyl-[acp] + Lipoyl-carrier protein E2 <=> [Lipoyl-carrier protein E2]-N6-octanoyl-L-lysine + Acyl-carrier protein (R12427, EC 2.3.1.181). Catalysed by lipoyltransferase 1: lipt1.
2) [Lipoyl-carrier protein E2]-N6-octanoyl-L-lysine => Enzyme N6-(dihydrolipoyl)lysine. [Lipoyl-carrier protein E2]-N6-octanoyl-L-lysine + [Fe-S] cluster scaffold protein carrying a [4Fe-4S]2+ cluster + 2 S-Adenosyl-L-methionine + 2 Reduced [2Fe-2S] ferredoxin + 8 H+ <=> Enzyme N6-(dihydrolipoyl)lysine + [Fe-S] cluster scaffold protein + 2 Hydrogen sulfide + 4 Fe2+ + 2 L-Methionine + 2 5'-Deoxyadenosine + 2 Oxidized [2Fe-2S] ferredoxin (R12423, EC 2.8.1.8). Catalysed by lipoyl synthase: lias.
3) From the substrate of step 1: Octanoyl-[acp] => [Glycine cleavage system H]-N6-octanoyl-L-lysine. Reaction R12428 (lipt2), as in step 1 of module M00883.
4) [Glycine cleavage system H]-N6-octanoyl-L-lysine => Dihydrolipoylprotein. Reaction R12424 (lias), as in step 2 of module M00883.

Further reactions
  L-Glutamate => L-Glutamyl-tRNA(Glu). tRNA(Glu) + L-Glutamate + ATP <=> L-Glutamyl-tRNA(Glu) + Diphosphate + AMP (R05578, EC 6.1.1.17). Catalysed by glutamyl-tRNA synthetase: ears2 (138209653); bifunctional glutamyl/prolyl-tRNA synthetase: eprs1 (138212851).
  Malonyl-[acp] methyl ester => 3-Ketoglutaryl-[acp] methyl ester. Malonyl-[acp] methyl ester + Malonyl-[acyl-carrier protein] <=> 3-Ketoglutaryl-[acp] methyl ester + CO2 + Acyl-carrier protein (R10115, EC 2.3.1.179). Catalysed by 3-oxoacyl-[acyl-carrier-protein] synthase II: oxsm (138215048).
  Glutaryl-[acp] methyl ester => 3-Ketopimeloyl-[acp] methyl ester. Glutaryl-[acp] methyl ester + Malonyl-[acyl-carrier protein] <=> 3-Ketopimeloyl-[acp] methyl ester + CO2 + Acyl-carrier protein (R10119, EC 2.3.1.179). Catalysed by 3-oxoacyl-[acyl-carrier-protein] synthase II: oxsm.
  Riboflavin => FMN. ATP + Riboflavin <=> ADP + FMN (R00549, EC 2.7.1.26). Catalysed by riboflavin kinase: rfk (138191711).
  FMN => FAD. ATP + FMN <=> Diphosphate + FAD (R00161, EC 2.7.7.2). Catalysed by FAD synthetase: flad1 (138194206).
  Cob(II)yrinate a,c diamide => Adenosyl cobyrinate a,c diamide. 2 ATP + 2 Cob(II)yrinate a,c diamide + [Reduced NADPH---hemoprotein reductase] <=> 2 Triphosphate + 2 Adenosyl cobyrinate a,c diamide + [Oxidized NADPH---hemoprotein reductase] (R12184, EC 2.5.1.17). Catalysed by cob(I)alamin adenosyltransferase: mmab (138191456).
  D-Fructose 6-phosphate => D-Mannose 6-phosphate. D-Mannose 6-phosphate <=> D-Fructose 6-phosphate (R00772, EC 5.3.1.8). Catalysed by mannose-6-phosphate isomerase: mpi (138206277).
  D-Mannose 6-phosphate <=> D-Mannose 1-phosphate (R01818, EC 5.4.2.8). Catalysed by phosphomannomutase: 138198251, pmm2 (138209684).
  D-Mannose 1-phosphate => GDP-mannose. GTP + D-Mannose 1-phosphate <=> Diphosphate + GDP-mannose (R00885, EC 2.7.7.13). Catalysed by mannose-1-phosphate guanylyltransferase: gmppaa (138201315), gmppb (138210439).
  Dihydropteroate => Dihydrofolate. ATP + Dihydropteroate + L-Glutamate <=> ADP + Orthophosphate + Dihydrofolate (R02237, EC 6.3.2.17). Catalysed by folylpolyglutamate synthase: 138208414, 138210060.
  Dihydrofolate <=> Tetrahydrofolate. Tetrahydrofolate + NAD+ <=> Dihydrofolate + NADH + H+ (R00936, EC 1.5.1.3). Catalysed by dihydrofolate reductase: dhfr (138195677), 138206087.
  Dihydrofolate <=> Tetrahydrofolate. Tetrahydrofolate + NADP+ <=> Dihydrofolate + NADPH + H+ (R00939, EC 1.5.1.3). Catalysed by dihydrofolate reductase: dhfr, 138206087.
  2-Oxo-3-hydroxy-4-phosphobutanoate <=> O-Phospho-4-hydroxy-L-threonine. O-Phospho-4-hydroxy-L-threonine + 2-Oxoglutarate <=> 2-Oxo-3-hydroxy-4-phosphobutanoate + L-Glutamate (R05085, EC 2.6.1.52). Catalysed by phosphoserine aminotransferase: psat1 (138191578).
  Pyridoxine phosphate => Pyridoxal phosphate. Pyridoxine phosphate + Oxygen <=> Hydrogen peroxide + Pyridoxal phosphate (R00278, EC 1.4.3.5). Catalysed by pyridoxamine 5'-phosphate oxidase: pnpo (138204688).
  Thiamin monophosphate => Thiamine. Thiamin monophosphate + H2O <=> Thiamine + Orthophosphate (R02135, EC 3.1.3.1). Catalysed by alkaline phosphatase: alp3 (138196876), alpl (138198286), alpi.2 (138200322), alpi.1 (138200323).
  Thiamine => Thiamin diphosphate. ATP + Thiamine <=> AMP + Thiamin diphosphate (R00619, EC 2.7.6.2). Catalysed by thiamine pyrophosphokinase: tpk1 (138199461).
  L-Valine <=> 3-Methyl-2-oxobutanoic acid. L-Valine + 2-Oxoglutarate <=> 3-Methyl-2-oxobutanoic acid + L-Glutamate (R01214, EC 2.6.1.42). Catalysed by branched-chain amino acid aminotransferase: bcat1 (138202548), bcat2 (138207818).
  3-Aminopropanal => beta-Alanine. 3-Aminopropanal + NAD+ + H2O <=> beta-Alanine + NADH + H+ (R00904, EC 1.2.1.3). Catalysed by aldehyde dehydrogenase (NAD+): aldh3a2b (138196263), aldh16a1 (138198419), 138208541, 138208543, 138211883.
  7,8-Dihydroneopterin 3'-triphosphate => 7,8-Dihydroneopterin. 7,8-Dihydroneopterin 3'-triphosphate + 3 H2O <=> 7,8-Dihydroneopterin + 3 Orthophosphate (R04620, EC 3.1.3.1). Catalysed by alkaline phosphatase: alp3, alpl, alpi.2, alpi.1.
  Phylloquinol => Vitamin K1 epoxide. Gla protein + Vitamin K1 epoxide + H2O <=> Gla protein precursor + Phylloquinol + CO2 + Oxygen (R05144, EC 4.1.1.90). Catalysed by vitamin K-dependent gamma-carboxylase: ggcx (138207182).
  Vitamin K1 epoxide => Phylloquinone. Phylloquinone + Oxidized dithiothreitol + H2O <=> Vitamin K1 epoxide + Dithiothreitol (R03511, EC 1.17.4.4). Catalysed by vitamin-K-epoxide reductase (warfarin-sensitive): vkorc1l1 (138196656), vkorc1 (138202023).
  Phylloquinone => Phylloquinol. Phylloquinone + NADH + H+ <=> Phylloquinol + NAD+ (R03816, EC 1.6.5.2). Catalysed by NAD(P)H dehydrogenase (quinone): 138200701, 138200702, 138201611, nqo1 (138213835).
  Heme => Heme O. Heme + H2O + trans,trans-Farnesyl diphosphate <=> Heme O + Diphosphate (R07411, EC 2.5.1.141). Catalysed by heme o synthase: cox10 (138204757).
  Heme O => Heme A. Heme O + H2O + 2 Acceptor <=> Heme A + 2 Reduced acceptor (R07412, EC 1.17.99.9). Catalysed by heme a synthase: cox15 (138195374).
  GTP => 7,8-Dihydroneopterin 3'-triphosphate. GTP + H2O <=> 7,8-Dihydroneopterin 3'-triphosphate + Formate (R00424, EC 3.5.4.16). Catalysed by GTP cyclohydrolase IA: gch2 (138204815), gch1 (138208070).
  7,8-Dihydroneopterin 3'-triphosphate => 6-Pyruvoyltetrahydropterin. 7,8-Dihydroneopterin 3'-triphosphate <=> 6-Pyruvoyltetrahydropterin + Triphosphate (R04286, EC 4.2.3.12). Catalysed by 6-pyruvoyltetrahydropterin/6-carboxytetrahydropterin synthase: pts (138202314).
  6-Pyruvoyltetrahydropterin => Tetrahydrobiopterin. Tetrahydrobiopterin + 2 NADP+ <=> 6-Pyruvoyltetrahydropterin + 2 NADPH + 2 H+ (R08208, EC 1.1.1.153). Catalysed by sepiapterin reductase: 138210092.
  Menaquinol => 2,3-Epoxymenaquinone. 2,3-Epoxymenaquinone + Gla protein + H2O <=> Menaquinol + Gla protein precursor + CO2 + Oxygen (R09991, EC 4.1.1.90). Catalysed by vitamin K-dependent gamma-carboxylase: ggcx.
  2,3-Epoxymenaquinone => Menaquinone. 2,3-Epoxymenaquinone + Dithiothreitol <=> Menaquinone + Oxidized dithiothreitol + H2O (R09992, EC 1.17.4.4). Catalysed by vitamin-K-epoxide reductase (warfarin-sensitive): vkorc1l1, vkorc1.
  Menaquinone => Menaquinol. Menaquinone + H+ + NADH <=> Menaquinol + NAD+ (R02964, EC 1.6.5.2). Catalysed by NAD(P)H dehydrogenase (quinone): 138200701, 138200702, 138201611, nqo1.
  NAD+ => NADP+. ATP + NAD+ <=> ADP + NADP+ (R00104, EC 2.7.1.23). Catalysed by NAD+ kinase: nadka (138192598), nadkb (138203135), nadk2 (138210011).
  Dihydrofolate <=> Folate. Dihydrofolate + NAD+ <=> Folate + NADH + H+ (R02235, EC 1.5.1.3). Catalysed by dihydrofolate reductase: dhfr, 138206087.
  Folate => Tetrahydrofolate. Tetrahydrofolate + 2 NAD+ <=> Folate + 2 NADH + 2 H+ (R00937, EC 1.5.1.3). Catalysed by dihydrofolate reductase: dhfr, 138206087.
  Tetrahydrofolate <=> THF-L-glutamate. ATP + Tetrahydrofolate + L-Glutamate <=> ADP + Orthophosphate + THF-L-glutamate (R00942, EC 6.3.2.17). Catalysed by folylpolyglutamate synthase: 138208414, 138210060.
  Folate => Tetrahydrofolate. Tetrahydrofolate + 2 NADP+ <=> Folate + 2 NADPH + 2 H+ (R00940, EC 1.5.1.3). Catalysed by dihydrofolate reductase: dhfr, 138206087.
  Dihydrofolate <=> Folate. Dihydrofolate + NADP+ <=> Folate + NADPH + H+ (R02236, EC 1.5.1.3). Catalysed by dihydrofolate reductase: dhfr, 138206087.
  Enzyme N6-(dihydrolipoyl)lysine <=> Enzyme N6-(lipoyl)lysine. Enzyme N6-(dihydrolipoyl)lysine + NAD+ <=> Enzyme N6-(lipoyl)lysine + NADH + H+ (R07618, EC 1.8.1.4). Catalysed by dihydrolipoyl dehydrogenase: dldh (138206194).
  beta-Carotene => Retinal. beta-Carotene + Oxygen <=> 2 Retinal (R00032, EC 1.13.11.63). Catalysed by beta-carotene 15,15'-dioxygenase: bco1 (138199438), bco1l (138206901).
  Pyridoxal <=> Pyridoxal phosphate. Pyridoxal phosphate + H2O <=> Pyridoxal + Orthophosphate (R00173, EC 3.1.3.74). Catalysed by pyridoxal phosphatase: pdxp (138215887); pyridoxal phosphate phosphatase PHOSPHO2: phospho2 (138213275).
  Pyridoxal <=> Pyridoxal phosphate. ATP + Pyridoxal <=> ADP + Pyridoxal phosphate (R00174, EC 2.7.1.35). Catalysed by pyridoxine kinase: 138195090, 138201317.
  L-Methionine => S-Adenosyl-L-methionine. Orthophosphate + Diphosphate + S-Adenosyl-L-methionine <=> ATP + L-Methionine + H2O (R00177, EC 2.5.1.6). Catalysed by S-adenosylmethionine synthetase: mat1a (138195335), mat2b (138195669), 138204655, mat2aa (138207217), mat2al (138207879), mat2ab (138215942).
  Nicotinate => Nicotinate D-ribonucleotide. Nicotinate D-ribonucleotide + Diphosphate + ADP + Orthophosphate <=> Nicotinate + 5-Phospho-alpha-D-ribose 1-diphosphate + ATP + H2O + H+ (R01724, EC 6.3.4.21). Catalysed by nicotinate phosphoribosyltransferase: naprt (138200351).
  Cob(I)alamin => Cobamide coenzyme. ATP + Cob(I)alamin <=> Triphosphate + Cobamide coenzyme (R01492, EC 2.5.1.17). Catalysed by cob(I)alamin adenosyltransferase: mmab.
  Pyridoxine <=> Pyridoxine phosphate. ATP + Pyridoxine <=> ADP + Pyridoxine phosphate (R01909, EC 2.7.1.35). Catalysed by pyridoxine kinase: 138195090, 138201317.
  Pyridoxine <=> Pyridoxine phosphate. Pyridoxine + Orthophosphate <=> Pyridoxine phosphate + H2O (R01911, EC 3.1.3.74). Catalysed by pyridoxal phosphatase: pdxp; pyridoxal phosphate phosphatase PHOSPHO2: phospho2.
  Retinol <=> Retinal. Retinol + NAD+ <=> Retinal + NADH + H+ (R02124, EC 1.1.1.105). Catalysed by all-trans-retinol dehydrogenase (NAD+): 138192514.
  3-(4-Hydroxyphenyl)pyruvate => Homogentisate. 3-(4-Hydroxyphenyl)pyruvate + Oxygen <=> Homogentisate + CO2 (R02521, EC 1.13.11.27). Catalysed by 4-hydroxyphenylpyruvate dioxygenase: hpdb (138191513), hpda (138196704).
  L-Cysteine => [Enzyme]-S-sulfanylcysteine. [Enzyme]-cysteine + L-Cysteine <=> [Enzyme]-S-sulfanylcysteine + L-Alanine (R07460, EC 2.8.1.7). Catalysed by cysteine desulfurase: nfs1 (138198642).
  Retinol <=> Retinal. Retinol + NADP+ <=> Retinal + NADPH + H+ (R08379, EC 1.1.1.300). Catalysed by short-chain dehydrogenase/reductase 3: dhrs3b (138198329); retinol dehydrogenase 12: 138199458, 138199459, 138204437, rdh12 (138205040), 138206475, 138212901, crdhl (138214972); retinol dehydrogenase 13: 138202078.
  7,8-Dihydrobiopterin => Tetrahydrobiopterin. Tetrahydrobiopterin + NADP+ <=> 7,8-Dihydrobiopterin + NADPH + H+ (R11765, EC 1.5.1.3). Catalysed by dihydrofolate reductase: dhfr, 138206087.
  THF-polyglutamate <=> THF-polyglutamate. ATP + THF-polyglutamate(n) + L-Glutamate <=> ADP + Orthophosphate + THF-polyglutamate(n+1) (R04241, EC 6.3.2.17). Catalysed by folylpolyglutamate synthase: 138208414, 138210060.
  THF-polyglutamate => Tetrahydrofolate. THF-polyglutamate + (n-1) H2O <=> Tetrahydrofolate + (n-1) L-Glutamate (R04242, EC 3.4.19.9). Catalysed by gamma-glutamyl hydrolase: gghl (138191535), ggh (138204481), 138210504.

Modules complete in this genome
  Ubiquinone biosynthesis, eukaryotes, 4-hydroxybenzoate + polyprenyl-PP => ubiquinone (M00128)
  Adenine ribonucleotide biosynthesis, IMP => ADP,ATP (M00049)
  Pyrimidine ribonucleotide biosynthesis, UMP => UDP/UTP,CDP/CTP (M00052)
  C1-unit interconversion, eukaryotes (M00141)
  Glutathione biosynthesis, glutamate => glutathione (M00118)
  Coenzyme A biosynthesis, pantothenate => CoA (M00120)
  Heme biosynthesis, animals and fungi, glycine => heme (M00868)
  Tetrahydrobiopterin biosynthesis, GTP => BH4 (M00842)
  Lipoic acid biosynthesis, eukaryotes, octanoyl-ACP => dihydrolipoyl-H (M00882)
  Lipoic acid biosynthesis, animals and bacteria, octanoyl-ACP => dihydrolipoyl-H => dihydrolipoyl-E2 (M00883)
  Molybdenum cofactor biosynthesis, GTP => molybdenum cofactor (M00880)
  NAD biosynthesis, tryptophan => quinolinate => NAD (M00912)
